A KEGG organism pathway
Organism: Arthrobacter sp. PAMC 25486 (Prokaryotes > Bacteria > Actinomycetota > Arthrobacter) (part 3 of 7)
Genes are placed on KEGG's reference pathway by orthology. The organism may not use every step.

## Reaction sequence 37
Step 2: 3-Phosphonooxypyruvate <=> O-Phospho-L-serine. O-Phospho-L-serine + 2-Oxoglutarate <=> 3-Phosphonooxypyruvate + L-Glutamate (R04173, EC 2.6.1.52). Catalysed by phosphoserine aminotransferase: ART_3715.
Step 3: O-Phospho-L-serine <=> L-Serine. O-Phospho-L-serine + H2O <=> L-Serine + Orthophosphate (R00582, EC 3.1.3.3). Catalysed by phosphoserine phosphatase: ART_0705.

## Reaction sequence 38
Step 1: Dimethylallyl diphosphate + Isopentenyl diphosphate <=> Geranyl diphosphate. Dimethylallyl diphosphate + Isopentenyl diphosphate <=> Diphosphate + Geranyl diphosphate (R01658, EC 2.5.1.1). Catalysed by geranylgeranyl diphosphate synthase, type I: ART_0102, ART_3628.
Step 2: Geranyl diphosphate + Isopentenyl diphosphate <=> trans,trans-Farnesyl diphosphate. Geranyl diphosphate + Isopentenyl diphosphate <=> Diphosphate + trans,trans-Farnesyl diphosphate (R02003, EC 2.5.1.10). Catalysed by geranylgeranyl diphosphate synthase, type I: ART_0102, ART_3628.
Step 3: trans,trans-Farnesyl diphosphate + Isopentenyl diphosphate <=> Geranylgeranyl diphosphate. trans,trans-Farnesyl diphosphate + Isopentenyl diphosphate <=> Diphosphate + Geranylgeranyl diphosphate (R02061, EC 2.5.1.29). Catalysed by geranylgeranyl diphosphate synthase, type I: ART_0102, ART_3628.

## Reaction sequence 39
Step 1: L-Glutamate <=> L-Glutamyl 5-phosphate. ATP + L-Glutamate <=> ADP + L-Glutamyl 5-phosphate (R00239, EC 2.7.2.11). Catalysed by glutamate 5-kinase: ART_1040.
Step 2: L-Glutamyl 5-phosphate <=> L-Glutamate 5-semialdehyde. L-Glutamate 5-semialdehyde + Orthophosphate + NADP+ <=> L-Glutamyl 5-phosphate + NADPH + H+ (R03313, EC 1.2.1.41). Catalysed by glutamate-5-semialdehyde dehydrogenase: ART_1036.
Step 3: L-Glutamate 5-semialdehyde <=> (S)-1-Pyrroline-5-carboxylate. L-Glutamate 5-semialdehyde <=> (S)-1-Pyrroline-5-carboxylate + H2O (R03314). Non-enzymatic.
Step 4: (S)-1-Pyrroline-5-carboxylate <=> L-Proline. L-Proline + NADP+ <=> (S)-1-Pyrroline-5-carboxylate + NADPH + H+ (R01251, EC 1.5.1.2). Catalysed by pyrroline-5-carboxylate reductase: ART_3077.

## Reaction sequence 40
Step 1: Carbamoyl phosphate + L-Ornithine <=> L-Citrulline. Carbamoyl phosphate + L-Ornithine <=> Orthophosphate + L-Citrulline (R01398, EC 2.1.3.3). Catalysed by ornithine carbamoyltransferase: ART_4349.
Step 2: L-Citrulline + L-Aspartate <=> N-(L-Arginino)succinate. ATP + L-Citrulline + L-Aspartate <=> AMP + Diphosphate + N-(L-Arginino)succinate (R01954, EC 6.3.4.5). Catalysed by argininosuccinate synthase: ART_4352.
Step 3: N-(L-Arginino)succinate <=> L-Arginine + Fumarate. N-(L-Arginino)succinate <=> Fumarate + L-Arginine (R01086, EC 4.3.2.1). Catalysed by argininosuccinate lyase: ART_3442, ART_4353.

## Reaction sequence 41
Step 1: D-Fructose 6-phosphate <=> D-Mannose 6-phosphate. D-Mannose 6-phosphate <=> D-Fructose 6-phosphate (R00772, EC 5.3.1.8). Catalysed by mannose-6-phosphate isomerase: ART_3958.
Step 2: D-Mannose 6-phosphate <=> D-Mannose 1-phosphate (R01818, EC 5.4.2.8). Catalysed by phosphomannomutase: ART_3279, ART_4063.
Step 3: D-Mannose 1-phosphate <=> GDP-mannose. GTP + D-Mannose 1-phosphate <=> Diphosphate + GDP-mannose (R00885, EC 2.7.7.13). Catalysed by mannose-1-phosphate guanylyltransferase: ART_3902.

## Reaction sequence 42
Step 1: L-Serine <=> O-Acetyl-L-serine. L-Serine + Acetyl-CoA <=> O-Acetyl-L-serine + CoA (R00586, EC 2.3.1.30). Catalysed by serine O-acetyltransferase: ART_1133.
Step 2: O-Acetyl-L-serine + Hydrogen sulfide <=> L-Cysteine. O-Acetyl-L-serine + Hydrogen sulfide <=> L-Cysteine + Acetate (R00897, EC 2.5.1.47). Catalysed by cysteine synthase: ART_1132, ART_1506.

## Reaction sequence 43
Step 1: Acetyl-CoA <=> Acetyl phosphate. Acetyl-CoA + Orthophosphate <=> CoA + Acetyl phosphate (R00230, EC 2.3.1.8). Catalysed by phosphate acetyltransferase: ART_2333.
Step 2: Acetyl phosphate <=> Acetate. ATP + Acetate <=> ADP + Acetyl phosphate (R00315, EC 2.7.2.1). Catalysed by acetate kinase: ART_2332.

## Reaction sequence 44
Step 1: L-Proline <=> (S)-1-Pyrroline-5-carboxylate. L-Proline + Quinone <=> (S)-1-Pyrroline-5-carboxylate + Hydroquinone (R01253, EC 1.5.5.2). Catalysed by proline dehydrogenase: ART_3035; RHH-type transcriptional regulator, proline utilization regulon repressor / proline dehydrogenase / delta 1-pyrroline-5-carboxylate dehydrogenase: ART_2211.
Step 2: (S)-1-Pyrroline-5-carboxylate <=> L-Glutamate 5-semialdehyde. L-Glutamate 5-semialdehyde <=> (S)-1-Pyrroline-5-carboxylate + H2O (R03314). Non-enzymatic.
Step 3: L-Glutamate 5-semialdehyde <=> L-Glutamate. L-Glutamate 5-semialdehyde + NADP+ + H2O <=> L-Glutamate + NADPH + H+ (R13148, EC 1.2.1.88). Catalysed by RHH-type transcriptional regulator, proline utilization regulon repressor / proline dehydrogenase / delta 1-pyrroline-5-carboxylate dehydrogenase: ART_2211.

## Reaction sequence 45
Step 1: UDP-N-acetyl-alpha-D-glucosamine <=> UDP-N-acetyl-D-mannosamine (R00420, EC 5.1.3.14). Catalysed by UDP-N-acetylglucosamine 2-epimerase (non-hydrolysing): ART_1256, ART_1286, ART_1657.
Step 2: UDP-N-acetyl-D-mannosamine <=> UDP-N-acetyl-D-mannosaminouronate. UDP-N-acetyl-D-mannosamine + 2 NAD+ + H2O <=> UDP-N-acetyl-D-mannosaminouronate + 2 NADH + 2 H+ (R03317, EC 1.1.1.336). Catalysed by UDP-N-acetyl-D-mannosaminuronic acid dehydrogenase: ART_1264, ART_1284.

## Reaction sequence 46 (genes listed for only part of it)
Step 1: GTP <=> Formamidopyrimidine nucleoside triphosphate. GTP + H2O <=> Formamidopyrimidine nucleoside triphosphate (R00428, EC 3.5.4.16). Catalysed by GTP cyclohydrolase IA: ART_1723, ART_2575.
Step 2: Formamidopyrimidine nucleoside triphosphate <=> 2,5-Diaminopyrimidine nucleoside triphosphate. Formamidopyrimidine nucleoside triphosphate + H2O <=> 2,5-Diaminopyrimidine nucleoside triphosphate + Formate (R05046, EC 3.5.4.16). Catalysed by GTP cyclohydrolase IA: ART_1723, ART_2575.
Step 3: 2,5-Diaminopyrimidine nucleoside triphosphate <=> 2,5-Diamino-6-(5'-triphosphoryl-3',4'-trihydroxy-2'-oxopentyl)-amino-4-oxopyrimidine (R05048, EC 3.5.4.16). Catalysed by GTP cyclohydrolase IA: ART_1723, ART_2575.
Step 4: 2,5-Diamino-6-(5'-triphosphoryl-3',4'-trihydroxy-2'-oxopentyl)-amino-4-oxopyrimidine <=> 7,8-Dihydroneopterin 3'-triphosphate. 7,8-Dihydroneopterin 3'-triphosphate + H2O <=> 2,5-Diamino-6-(5'-triphosphoryl-3',4'-trihydroxy-2'-oxopentyl)-amino-4-oxopyrimidine (R04639, EC 3.5.4.16). Catalysed by GTP cyclohydrolase IA: ART_1723, ART_2575.
Step 5: 7,8-Dihydroneopterin 3'-triphosphate <=> Dihydroneopterin phosphate. Reaction R04638. No gene is listed for this step.
Step 6: Dihydroneopterin phosphate <=> 7,8-Dihydroneopterin. Reaction R04621. No gene is listed for this step.
Step 7: 7,8-Dihydroneopterin <=> 6-(Hydroxymethyl)-7,8-dihydropterin. 7,8-Dihydroneopterin <=> Glycolaldehyde + 6-(Hydroxymethyl)-7,8-dihydropterin (R03504, EC 4.1.2.25). Catalysed by 7,8-dihydroneopterin aldolase/epimerase/oxygenase: ART_2573.
Step 8: 6-(Hydroxymethyl)-7,8-dihydropterin <=> 6-Hydroxymethyl-7,8-dihydropterin diphosphate. ATP + 6-(Hydroxymethyl)-7,8-dihydropterin <=> AMP + 6-Hydroxymethyl-7,8-dihydropterin diphosphate (R03503, EC 2.7.6.3). Catalysed by 2-amino-4-hydroxy-6-hydroxymethyldihydropteridine diphosphokinase: ART_2572.
Step 9: From the product of step 7: 6-(Hydroxymethyl)-7,8-dihydropterin <=> Dihydropteroate. 6-(Hydroxymethyl)-7,8-dihydropterin + 4-Aminobenzoate <=> Dihydropteroate + H2O (R03066, EC 2.5.1.15). Catalysed by dihydropteroate synthase: ART_1725, ART_2574.
Step 10: From the product of step 8: 6-Hydroxymethyl-7,8-dihydropterin diphosphate <=> Dihydropteroate. 6-Hydroxymethyl-7,8-dihydropterin diphosphate + 4-Aminobenzoate <=> Diphosphate + Dihydropteroate (R03067, EC 2.5.1.15). Catalysed by dihydropteroate synthase: ART_1725, ART_2574.
Step 11: Dihydropteroate <=> Dihydrofolate. ATP + Dihydropteroate + L-Glutamate <=> ADP + Orthophosphate + Dihydrofolate (R02237, EC 6.3.2.12, 6.3.2.17). Catalysed by dihydrofolate synthase / folylpolyglutamate synthase: ART_1051.
Step 12: Dihydrofolate <=> Tetrahydrofolate. Tetrahydrofolate + NAD+ <=> Dihydrofolate + NADH + H+ (R00936, EC 1.5.1.3). Catalysed by dihydrofolate reductase: ART_2170. Alternatively: Tetrahydrofolate + NADP+ <=> Dihydrofolate + NADPH + H+ (R00939, EC 1.5.1.3). Catalysed by dihydrofolate reductase: ART_2170.

## Reaction sequence 47 (genes listed for only part of it)
Step 1: L-Glutamate <=> L-Glutamyl-tRNA(Glu). tRNA(Glu) + L-Glutamate + ATP <=> L-Glutamyl-tRNA(Glu) + Diphosphate + AMP (R05578, EC 6.1.1.17). Catalysed by glutamyl-tRNA synthetase: ART_1314.
Step 2: L-Glutamyl-tRNA(Glu) <=> (S)-4-Amino-5-oxopentanoate. Reaction R04109 (ART_1810), as in step 1 of reaction sequence 13.
Step 3: (S)-4-Amino-5-oxopentanoate <=> 5-Aminolevulinate. Reaction R02272 (ART_1802), as in step 2 of reaction sequence 13.
Step 4: 5-Aminolevulinate <=> Porphobilinogen. Reaction R00036 (ART_1803), as in step 3 of reaction sequence 13.
Step 5: Porphobilinogen <=> Hydroxymethylbilane. Reaction R00084 (ART_1805), as in step 4 of reaction sequence 13.
Step 6: Hydroxymethylbilane <=> Uroporphyrinogen III. Reaction R03165 (ART_1804, ART_4058), as in step 5 of reaction sequence 13.
Step 7: Uroporphyrinogen III <=> Coproporphyrinogen III. Uroporphyrinogen III <=> Coproporphyrinogen III + 4 CO2 (R03197, EC 4.1.1.37). Catalysed by uroporphyrinogen decarboxylase: ART_1809.
Step 8: Coproporphyrinogen III <=> Protoporphyrinogen IX. Reaction R03220 or R06895. No gene is listed for this step.
Step 9: Protoporphyrinogen IX <=> Protoporphyrin. Protoporphyrinogen IX + 3 Oxygen <=> Protoporphyrin + 3 Hydrogen peroxide (R03222, EC 1.3.3.4). Catalysed by protoporphyrinogen/coproporphyrinogen III oxidase: ART_1808.
Step 10: Protoporphyrin <=> Heme. Protoporphyrin + Fe2+ <=> Heme + 2 H+ (R00310, EC 4.98.1.1). Catalysed by protoporphyrin/coproporphyrin ferrochelatase: ART_1806.

## Reaction sequence 48 (genes listed for only part of it)
Step 1: Acetyl-CoA <=> Pyruvate. Reaction R01196 or R10866. No gene is listed for this step.
Step 2: Pyruvate <=> Phosphoenolpyruvate. Reaction R00199 or R00206. No gene is listed for this step.
Step 3: Phosphoenolpyruvate <=> Oxaloacetate. Orthophosphate + Oxaloacetate <=> H2O + Phosphoenolpyruvate + CO2 (R00345, EC 4.1.1.31). Catalysed by phosphoenolpyruvate carboxylase: ART_3224.
  Alternative to steps 2-3: Pyruvate <=> Oxaloacetate. ATP + Pyruvate + HCO3- <=> ADP + Orthophosphate + Oxaloacetate (R00344, EC 6.4.1.1). Catalysed by pyruvate carboxylase: ART_0092.
Step 4: Oxaloacetate <=> (S)-Malate. Reaction R00342 (ART_1958), as in step 10 of reaction sequence 2.
Step 5: (S)-Malate <=> Fumarate. Reaction R01082 (ART_3953), as in step 9 of reaction sequence 2.
Step 6: Fumarate <=> Succinate. Reaction R02164 (ART_0344, ART_0448, ART_3898, ART_0343, ART_3897, ART_0345, ART_3900, ART_3899), as in step 8 of reaction sequence 2.
Step 7: Succinate <=> Succinyl-CoA. Reaction R00405 (ART_3749, ART_3748), as in step 7 of reaction sequence 2.
Step 8: Succinyl-CoA <=> 2-Oxoglutarate. Reaction R01197. No gene is listed for this step.
Step 9: 2-Oxoglutarate <=> Isocitrate. Reaction R00267 (ART_3866), as in step 3 of reaction sequence 2.
Step 10: Isocitrate <=> cis-Aconitate. Reaction R01900 (ART_0251, ART_0647), as in step 2 of reaction sequence 2.
Step 11: cis-Aconitate <=> Citrate. Reaction R01325 (ART_0251, ART_0647), as in step 2 of reaction sequence 2.
Step 12: Citrate <=> (3S)-Citryl-CoA. Reaction R01322. No gene is listed for this step.
Step 13: (3S)-Citryl-CoA <=> Oxaloacetate + Acetyl-CoA. Reaction R00354. No gene is listed for this step.

## Reaction sequence 49 (genes listed for only part of it)
Step 1: D-Ribulose 1,5-bisphosphate <=> 2-Phosphoglycolate + 3-Phospho-D-glycerate. Reaction R03140. No gene is listed for this step.
Step 2: 2-Phosphoglycolate <=> Glycolate. 2-Phosphoglycolate + H2O <=> Glycolate + Orthophosphate (R01334, EC 3.1.3.18). Catalysed by phosphoglycolate phosphatase: ART_0748.
Step 3: Glycolate + Oxygen <=> Glyoxylate + Hydrogen peroxide (R00475, EC 1.1.3.15). Catalysed by glycolate dehydrogenase FAD-linked subunit: ART_3339.
Step 4: Hydrogen peroxide => Oxygen. 2 Hydrogen peroxide <=> Oxygen + 2 H2O (R00009, EC 1.11.1.6). Catalysed by catalase: ART_0324, ART_2241, ART_3540.
Step 5: From the product of step 3: Glyoxylate + L-Glutamate <=> 2-Oxoglutarate + Glycine. Glycine + 2-Oxoglutarate <=> Glyoxylate + L-Glutamate (R00372, EC 2.6.1.44, 2.6.1.-). Catalysed by alanine-glyoxylate transaminase / serine-glyoxylate transaminase / serine-pyruvate transaminase: ART_1825; 2-aminoadipate transaminase: ART_2864.
  Alternative to step 5: Glyoxylate <=> Glycine. L-Alanine + Glyoxylate <=> Pyruvate + Glycine (R00369, EC 2.6.1.44, 2.6.1.-). Catalysed by alanine-glyoxylate transaminase / serine-glyoxylate transaminase / serine-pyruvate transaminase: ART_1825; 2-aminoadipate transaminase: ART_2864.
Step 6: Glycine <=> L-Serine. 5,10-Methylenetetrahydrofolate + Glycine + H2O <=> Tetrahydrofolate + L-Serine (R00945, EC 2.1.2.1). Catalysed by glycine hydroxymethyltransferase: ART_1484, ART_1855, ART_3884.
Step 7: L-Serine + Glyoxylate <=> Hydroxypyruvate + Glycine (R00588, EC 2.6.1.45). Catalysed by alanine-glyoxylate transaminase / serine-glyoxylate transaminase / serine-pyruvate transaminase: ART_1825.
Step 8: Hydroxypyruvate <=> D-Glycerate. D-Glycerate + NAD+ <=> Hydroxypyruvate + NADH + H+ (R01388, EC 1.1.1.81). Catalysed by glyoxylate/hydroxypyruvate reductase: ART_1140. Alternatively: D-Glycerate + NADP+ <=> Hydroxypyruvate + NADPH + H+ (R01392, EC 1.1.1.79, 1.1.1.81). Catalysed by glyoxylate/hydroxypyruvate reductase: ART_1140.
Step 9: D-Glycerate <=> 3-Phospho-D-glycerate. Reaction R01514. No gene is listed for this step.
Step 10: From the product of step 7: Glycine <=> Ammonia. Reaction R01221 (ART_0091, ART_1858, ART_3577, ART_3576, ART_0215, ART_0217, ART_1857, ART_0085, ART_1856), as in step 4 of reaction sequence 32.

## Reaction sequence 50 (genes listed for only part of it)
Step 1: GTP <=> 2,5-Diamino-6-(5-phospho-D-ribosylamino)pyrimidin-4(3H)-one. GTP + 4 H2O <=> Formate + 2,5-Diamino-6-(5-phospho-D-ribosylamino)pyrimidin-4(3H)-one + 2 Orthophosphate (R00425, EC 3.5.4.25). Catalysed by GTP cyclohydrolase II: ART_0286; 3,4-dihydroxy 2-butanone 4-phosphate synthase / GTP cyclohydrolase II: ART_0285.
Step 2: 2,5-Diamino-6-(5-phospho-D-ribosylamino)pyrimidin-4(3H)-one <=> 5-Amino-6-(5'-phosphoribosylamino)uracil. 2,5-Diamino-6-(5-phospho-D-ribosylamino)pyrimidin-4(3H)-one + H2O <=> 5-Amino-6-(5'-phosphoribosylamino)uracil + Ammonia (R03459, EC 3.5.4.26). Catalysed by diaminohydroxyphosphoribosylaminopyrimidine deaminase / 5-amino-6-(5-phosphoribosylamino)uracil reductase: ART_0283.
Step 3: 5-Amino-6-(5'-phosphoribosylamino)uracil <=> 5-Amino-6-(5'-phospho-D-ribitylamino)uracil. 5-Amino-6-(5'-phospho-D-ribitylamino)uracil + NADP+ <=> 5-Amino-6-(5'-phosphoribosylamino)uracil + NADPH + H+ (R03458, EC 1.1.1.193). Catalysed by diaminohydroxyphosphoribosylaminopyrimidine deaminase / 5-amino-6-(5-phosphoribosylamino)uracil reductase: ART_0283.
Step 4: 5-Amino-6-(5'-phospho-D-ribitylamino)uracil <=> 5-Amino-6-(1-D-ribitylamino)uracil. Reaction R07280. No gene is listed for this step.
Step 5: New starting compound: D-Ribulose 5-phosphate <=> L-3,4-Dihydroxybutan-2-one 4-phosphate. D-Ribulose 5-phosphate <=> L-3,4-Dihydroxybutan-2-one 4-phosphate + Formate (R07281, EC 4.1.99.12). Catalysed by 3,4-dihydroxy 2-butanone 4-phosphate synthase: ART_0285.
Step 6: 5-Amino-6-(1-D-ribitylamino)uracil + L-3,4-Dihydroxybutan-2-one 4-phosphate <=> 6,7-Dimethyl-8-(D-ribityl)lumazine. 5-Amino-6-(1-D-ribitylamino)uracil + L-3,4-Dihydroxybutan-2-one 4-phosphate <=> 6,7-Dimethyl-8-(D-ribityl)lumazine + 2 H2O + Orthophosphate (R04457, EC 2.5.1.78). Catalysed by 6,7-dimethyl-8-ribityllumazine synthase: ART_0287.
Step 7: 6,7-Dimethyl-8-(D-ribityl)lumazine <=> Riboflavin. 2 6,7-Dimethyl-8-(D-ribityl)lumazine <=> Riboflavin + 5-Amino-6-(1-D-ribitylamino)uracil (R00066, EC 2.5.1.9). Catalysed by riboflavin synthase: ART_0284.
Step 8: Riboflavin <=> FMN. ATP + Riboflavin <=> ADP + FMN (R00549, EC 2.7.1.26). Catalysed by riboflavin kinase / FMN adenylyltransferase: ART_4268.
Step 9: FMN <=> FAD. ATP + FMN <=> Diphosphate + FAD (R00161, EC 2.7.7.2). Catalysed by riboflavin kinase / FMN adenylyltransferase: ART_4268.

## Reaction sequence 51 (genes listed for only part of it)
Step 1: L-Glutamyl-tRNA(Glu) <=> (S)-4-Amino-5-oxopentanoate. Reaction R04109 (ART_1810), as in step 1 of reaction sequence 13.
Step 2: (S)-4-Amino-5-oxopentanoate <=> 5-Aminolevulinate. Reaction R02272 (ART_1802), as in step 2 of reaction sequence 13.
Step 3: 5-Aminolevulinate <=> Porphobilinogen. Reaction R00036 (ART_1803), as in step 3 of reaction sequence 13.
Step 4: Porphobilinogen <=> Hydroxymethylbilane. Reaction R00084 (ART_1805), as in step 4 of reaction sequence 13.
Step 5: Hydroxymethylbilane <=> Uroporphyrinogen III. Reaction R03165 (ART_1804, ART_4058), as in step 5 of reaction sequence 13.
Step 6: Uroporphyrinogen III <=> Coproporphyrinogen III. Reaction R03197 (ART_1809), as in step 7 of reaction sequence 47.
Step 7: Coproporphyrinogen III <=> Coproporphyrin III. Coproporphyrinogen III + 3 Oxygen <=> Coproporphyrin III + 3 Hydrogen peroxide (R04178, EC 1.3.3.15). Catalysed by protoporphyrinogen/coproporphyrinogen III oxidase: ART_1808.
Step 8: Coproporphyrin III <=> Fe-coproporphyrin III. Fe-coproporphyrin III + 2 H+ <=> Coproporphyrin III + Fe2+ (R11329, EC 4.99.1.9). Catalysed by protoporphyrin/coproporphyrin ferrochelatase: ART_1806.
Step 9: Fe-coproporphyrin III <=> Heme. Reaction R11522. No gene is listed for this step.

## Reaction sequence 52 (genes listed for only part of it)
Step 1: L-Leucine <=> 4-Methyl-2-oxopentanoate. L-Leucine + 2-Oxoglutarate <=> 4-Methyl-2-oxopentanoate + L-Glutamate (R01090, EC 2.6.1.42). Catalysed by branched-chain amino acid aminotransferase: ART_1330.
Step 2: 4-Methyl-2-oxopentanoate + Enzyme N6-(lipoyl)lysine => [Dihydrolipoyllysine-residue (2-methylpropanoyl)transferase] S-(3-methylbutanoyl)dihydrolipoyllysine. 4-Methyl-2-oxopentanoate + Thiamin diphosphate <=> 3-Methyl-1-hydroxybutyl-ThPP + CO2 (R07601, EC 1.2.4.4). Catalysed by 2-oxoisovalerate dehydrogenase E1 component subunit alpha: ART_2857, ART_4222; 2-oxoisovalerate dehydrogenase E1 component subunit beta: ART_2858, ART_4223. Then: 3-Methyl-1-hydroxybutyl-ThPP + Enzyme N6-(lipoyl)lysine <=> [Dihydrolipoyllysine-residue (2-methylpropanoyl)transferase] S-(3-methylbutanoyl)dihydrolipoyllysine + Thiamin diphosphate (R07602, EC 1.2.4.4). Catalysed by 2-oxoisovalerate dehydrogenase E1 component subunit alpha: ART_2857, ART_4222; 2-oxoisovalerate dehydrogenase E1 component subunit beta: ART_2858, ART_4223.
Step 3: [Dihydrolipoyllysine-residue (2-methylpropanoyl)transferase] S-(3-methylbutanoyl)dihydrolipoyllysine <=> 3-Methylbutanoyl-CoA + Enzyme N6-(dihydrolipoyl)lysine. 3-Methylbutanoyl-CoA + Enzyme N6-(dihydrolipoyl)lysine <=> CoA + [Dihydrolipoyllysine-residue (2-methylpropanoyl)transferase] S-(3-methylbutanoyl)dihydrolipoyllysine (R04097, EC 2.3.1.168). Catalysed by 2-oxoisovalerate dehydrogenase E2 component (dihydrolipoyl transacylase): ART_2859, ART_4224.
Step 4: Enzyme N6-(dihydrolipoyl)lysine <=> Enzyme N6-(lipoyl)lysine. Reaction R07618 (ART_0215), as in step 6 of reaction sequence 2.
Step 5: From the product of step 3: 3-Methylbutanoyl-CoA <=> 3-Methylcrotonyl-CoA. 3-Methylbutanoyl-CoA + FAD <=> 3-Methylcrotonyl-CoA + FADH2 (R04095, EC 1.3.8.7). Catalysed by acyl-CoA dehydrogenase: ART_3165.
Step 6: 3-Methylcrotonyl-CoA <=> 3-Methylglutaconyl-CoA. ATP + 3-Methylcrotonyl-CoA + HCO3- <=> ADP + Orthophosphate + 3-Methylglutaconyl-CoA (R04138, EC 6.4.1.4). Catalysed by 3-methylcrotonyl-CoA carboxylase alpha subunit: ART_4229; 3-methylcrotonyl-CoA carboxylase beta subunit: ART_4228.
Step 7: 3-Methylglutaconyl-CoA <=> (S)-3-Hydroxy-3-methylglutaryl-CoA. Reaction R02085. No gene is listed for this step.
Step 8: (S)-3-Hydroxy-3-methylglutaryl-CoA <=> Acetoacetate. Reaction R01360. No gene is listed for this step.

## Reaction sequence 53 (genes listed for only part of it)
Step 1: Chorismate <=> Isochorismate (R01717, EC 5.4.4.2). Catalysed by menaquinone-specific isochorismate synthase: ART_2294.
Step 2: Isochorismate <=> 2-Succinyl-5-enolpyruvyl-6-hydroxy-3-cyclohexene-1-carboxylate. Isochorismate + 2-Oxoglutarate <=> 2-Succinyl-5-enolpyruvyl-6-hydroxy-3-cyclohexene-1-carboxylate + CO2 (R08165, EC 2.2.1.9). Catalysed by 2-succinyl-5-enolpyruvyl-6-hydroxy-3-cyclohexene-1-carboxylate synthase: ART_2298.
Step 3: 2-Succinyl-5-enolpyruvyl-6-hydroxy-3-cyclohexene-1-carboxylate <=> (1R,6R)-6-Hydroxy-2-succinylcyclohexa-2,4-diene-1-carboxylate. Reaction R08166. No gene is listed for this step.
Step 4: (1R,6R)-6-Hydroxy-2-succinylcyclohexa-2,4-diene-1-carboxylate <=> 2-Succinylbenzoate. 2-Succinylbenzoate + H2O <=> (1R,6R)-6-Hydroxy-2-succinylcyclohexa-2,4-diene-1-carboxylate (R04031, EC 4.2.1.113). Catalysed by o-succinylbenzoate synthase: ART_2299.
Step 5: 2-Succinylbenzoate <=> 2-Succinylbenzoyl-CoA. ATP + 2-Succinylbenzoate + CoA <=> AMP + Diphosphate + 2-Succinylbenzoyl-CoA (R04030, EC 6.2.1.26). Catalysed by o-succinylbenzoate---CoA ligase: ART_2352.
Step 6: 2-Succinylbenzoyl-CoA <=> 1,4-Dihydroxy-2-naphthoyl-CoA. 2-Succinylbenzoyl-CoA <=> 1,4-Dihydroxy-2-naphthoyl-CoA + H2O (R07263, EC 4.1.3.36). Catalysed by naphthoate synthase: ART_2351.
Step 7: 1,4-Dihydroxy-2-naphthoyl-CoA <=> 1,4-Dihydroxy-2-naphthoate. Reaction R07262. No gene is listed for this step.
Step 8: 1,4-Dihydroxy-2-naphthoate + all-trans-Polyprenyl diphosphate <=> Demethylmenaquinol. all-trans-Polyprenyl diphosphate + 1,4-Dihydroxy-2-naphthoate <=> Demethylmenaquinol + Diphosphate + CO2 (R10757, EC 2.5.1.74). Catalysed by 1,4-dihydroxy-2-naphthoate polyprenyltransferase: ART_2353.
Step 9: Demethylmenaquinol <=> Menaquinol. Demethylmenaquinol + S-Adenosyl-L-methionine <=> Menaquinol + S-Adenosyl-L-homocysteine (R09736, EC 2.1.1.163). Catalysed by demethylmenaquinone methyltransferase / 2-methoxy-6-polyprenyl-1,4-benzoquinol methylase: ART_2293.

## Reaction sequence 54 (genes listed for only part of it)
Step 1: Phenylacetic acid <=> Phenylacetyl-CoA. ATP + Phenylacetic acid + CoA <=> AMP + Diphosphate + Phenylacetyl-CoA (R02539, EC 6.2.1.30). Catalysed by phenylacetate-CoA ligase: ART_2318.
Step 2: Phenylacetyl-CoA <=> 2-(1,2-Epoxy-1,2-dihydrophenyl)acetyl-CoA. Phenylacetyl-CoA + Oxygen + NADPH + H+ <=> 2-(1,2-Epoxy-1,2-dihydrophenyl)acetyl-CoA + H2O + NADP+ (R09838, EC 1.14.13.149). Catalysed by ring-1,2-phenylacetyl-CoA epoxidase subunit PaaA: ART_2316; ring-1,2-phenylacetyl-CoA epoxidase subunit PaaB: ART_2315; ring-1,2-phenylacetyl-CoA epoxidase subunit PaaC: ART_2314; ring-1,2-phenylacetyl-CoA epoxidase subunit PaaD: ART_2313; ring-1,2-phenylacetyl-CoA epoxidase subunit PaaE: ART_2312.
Step 3: 2-(1,2-Epoxy-1,2-dihydrophenyl)acetyl-CoA <=> 2-Oxepin-2(3H)-ylideneacetyl-CoA. Reaction R09837. No gene is listed for this step.
Step 4: 2-Oxepin-2(3H)-ylideneacetyl-CoA <=> 3-Oxo-5,6-dehydrosuberyl-CoA semialdehyde. 2-Oxepin-2(3H)-ylideneacetyl-CoA + H2O <=> 3-Oxo-5,6-dehydrosuberyl-CoA semialdehyde (R09836, EC 3.3.2.12). Catalysed by oxepin-CoA hydrolase / 3-oxo-5,6-dehydrosuberyl-CoA semialdehyde dehydrogenase: ART_2322.
Step 5: 3-Oxo-5,6-dehydrosuberyl-CoA semialdehyde <=> 3-Oxo-5,6-dehydrosuberyl-CoA. 3-Oxo-5,6-dehydrosuberyl-CoA semialdehyde + NADP+ + H2O <=> 3-Oxo-5,6-dehydrosuberyl-CoA + NADPH + H+ (R09820, EC 1.2.1.91). Catalysed by oxepin-CoA hydrolase / 3-oxo-5,6-dehydrosuberyl-CoA semialdehyde dehydrogenase: ART_2322.
Step 6: 3-Oxo-5,6-dehydrosuberyl-CoA <=> 5-Carboxy-2-pentenoyl-CoA. Reaction R09839. No gene is listed for this step.
Step 7: 5-Carboxy-2-pentenoyl-CoA <=> (3S)-3-Hydroxyadipyl-CoA. 5-Carboxy-2-pentenoyl-CoA + H2O <=> (3S)-3-Hydroxyadipyl-CoA (R06942, EC 4.2.1.17). Catalysed by 3-hydroxyacyl-CoA dehydrogenase / enoyl-CoA hydratase / 3-hydroxybutyryl-CoA epimerase: ART_1760.
Step 8: (3S)-3-Hydroxyadipyl-CoA <=> 3-Oxoadipyl-CoA. (3S)-3-Hydroxyadipyl-CoA + NAD+ <=> 3-Oxoadipyl-CoA + NADH + H+ (R06941, EC 1.1.1.157, 1.1.1.35). Catalysed by 3-hydroxybutyryl-CoA dehydrogenase: ART_2323, ART_3572, ART_3797; 3-hydroxyacyl-CoA dehydrogenase / enoyl-CoA hydratase / 3-hydroxybutyryl-CoA epimerase: ART_1760.
Step 9: 3-Oxoadipyl-CoA <=> Succinyl-CoA. Succinyl-CoA + Acetyl-CoA <=> CoA + 3-Oxoadipyl-CoA (R00829, EC 2.3.1.16). Catalysed by acetyl-CoA acyltransferase: ART_0262.

## Reaction sequence 55
Step 1: Chorismate <=> Anthranilate. Chorismate + Ammonia <=> Anthranilate + Pyruvate + H2O (R00985, EC 4.1.3.27). Catalysed by anthranilate synthase component I: ART_0293. Alternatively: Chorismate + L-Glutamine <=> Anthranilate + Pyruvate + L-Glutamate (R00986, EC 4.1.3.27). Catalysed by anthranilate synthase component I: ART_0293.
Step 2: Anthranilate <=> N-(5-Phospho-D-ribosyl)anthranilate. N-(5-Phospho-D-ribosyl)anthranilate + Diphosphate <=> Anthranilate + 5-Phospho-alpha-D-ribose 1-diphosphate (R01073, EC 2.4.2.18). Catalysed by anthranilate phosphoribosyltransferase: ART_0872.
Step 3: N-(5-Phospho-D-ribosyl)anthranilate <=> 1-(2-Carboxyphenylamino)-1-deoxy-D-ribulose 5-phosphate (R03509, EC 5.3.1.24). Catalysed by phosphoribosylanthranilate isomerase: ART_0841; phosphoribosyl isomerase A: ART_4310.
Step 4: 1-(2-Carboxyphenylamino)-1-deoxy-D-ribulose 5-phosphate <=> Indoleglycerol phosphate. 1-(2-Carboxyphenylamino)-1-deoxy-D-ribulose 5-phosphate <=> Indoleglycerol phosphate + CO2 + H2O (R03508, EC 4.1.1.48). Catalysed by indole-3-glycerol phosphate synthase: ART_0296.
Step 5: Indoleglycerol phosphate <=> L-Tryptophan. L-Serine + Indoleglycerol phosphate <=> L-Tryptophan + D-Glyceraldehyde 3-phosphate + H2O (R02722, EC 4.2.1.20). Catalysed by tryptophan synthase alpha chain: ART_0298; tryptophan synthase beta chain: ART_0297.

## Reaction sequence 56
Step 1: L-Glutamine <=> Carbamoyl phosphate. 2 ATP + L-Glutamine + HCO3- + H2O <=> 2 ADP + Orthophosphate + L-Glutamate + Carbamoyl phosphate (R00575, EC 6.3.5.5). Catalysed by carbamoyl-phosphate synthase large subunit: ART_0952; carbamoyl-phosphate synthase small subunit: ART_0953.
Step 2: Carbamoyl phosphate <=> N-Carbamoyl-L-aspartate. Carbamoyl phosphate + L-Aspartate <=> Orthophosphate + N-Carbamoyl-L-aspartate (R01397, EC 2.1.3.2). Catalysed by aspartate carbamoyltransferase catalytic subunit: ART_0956.
Step 3: N-Carbamoyl-L-aspartate <=> (S)-Dihydroorotate. (S)-Dihydroorotate + H2O <=> N-Carbamoyl-L-aspartate (R01993, EC 3.5.2.3). Catalysed by dihydroorotase: ART_0955.
Step 4: (S)-Dihydroorotate <=> Orotate. (S)-Dihydroorotate + Quinone <=> Orotate + Hydroquinone (R01868, EC 1.3.5.2). Catalysed by dihydroorotate dehydrogenase: ART_0887.
Step 5: Orotate + 5-Phospho-alpha-D-ribose 1-diphosphate <=> Orotidine 5'-phosphate. Orotidine 5'-phosphate + Diphosphate <=> Orotate + 5-Phospho-alpha-D-ribose 1-diphosphate (R01870, EC 2.4.2.10). Catalysed by orotate phosphoribosyltransferase: ART_2460.
Step 6: Orotidine 5'-phosphate <=> UMP. Orotidine 5'-phosphate <=> UMP + CO2 (R00965, EC 4.1.1.23). Catalysed by orotidine-5'-phosphate decarboxylase: ART_0951.

## Reaction sequence 57 (genes listed for only part of it)
Step 1: Sulfur-carrier protein <=> Adenylyl-[sulfur-carrier protein]. Reaction R07459. No gene is listed for this step.
Step 2: Adenylyl-[sulfur-carrier protein] <=> Thiocarboxy-[sulfur-carrier protein]. Reaction R07461. No gene is listed for this step.
Step 3: New starting compound: Glycine <=> Iminoglycine. Glycine + Oxygen <=> Iminoglycine + Hydrogen peroxide (R07463, EC 1.4.3.19). Catalysed by glycine oxidase: ART_1822.
Step 4: 1-Deoxy-D-xylulose 5-phosphate + Iminoglycine + Thiocarboxy-[sulfur-carrier protein] <=> 2-[(2R,5Z)-2-Carboxy-4-methylthiazol-5(2H)-ylidene]ethyl phosphate. 1-Deoxy-D-xylulose 5-phosphate + Iminoglycine + Thiocarboxy-[sulfur-carrier protein] <=> 2-[(2R,5Z)-2-Carboxy-4-methylthiazol-5(2H)-ylidene]ethyl phosphate + Sulfur-carrier protein + 2 H2O (R10247, EC 2.8.1.10). Catalysed by thiazole synthase: ART_1820.
Step 5: 2-[(2R,5Z)-2-Carboxy-4-methylthiazol-5(2H)-ylidene]ethyl phosphate <=> 2-(2-Carboxy-4-methylthiazol-5-yl)ethyl phosphate. Reaction R09977. No gene is listed for this step.
Step 6: New starting compound: Aminoimidazole ribotide <=> 4-Amino-2-methyl-5-(phosphooxymethyl)pyrimidine. Reaction R03472. No gene is listed for this step.
Step 7: 4-Amino-2-methyl-5-(phosphooxymethyl)pyrimidine <=> 4-Amino-5-hydroxymethyl-2-methylpyrimidine diphosphate. ATP + 4-Amino-2-methyl-5-(phosphooxymethyl)pyrimidine <=> ADP + 4-Amino-5-hydroxymethyl-2-methylpyrimidine diphosphate (R04509, EC 2.7.4.7). Catalysed by hydroxymethylpyrimidine/phosphomethylpyrimidine kinase: ART_1045.
Step 8: 4-Amino-5-hydroxymethyl-2-methylpyrimidine diphosphate + 2-(2-Carboxy-4-methylthiazol-5-yl)ethyl phosphate <=> Thiamin monophosphate. 4-Amino-5-hydroxymethyl-2-methylpyrimidine diphosphate + 2-(2-Carboxy-4-methylthiazol-5-yl)ethyl phosphate <=> Thiamin monophosphate + Diphosphate + CO2 (R10712, EC 2.5.1.3). Catalysed by thiamine-phosphate pyrophosphorylase: ART_1823.
Step 9: Thiamin monophosphate <=> Thiamin diphosphate. ATP + Thiamin monophosphate <=> ADP + Thiamin diphosphate (R00617, EC 2.7.4.16). Catalysed by thiamine-monophosphate kinase: ART_1210.

## Reaction sequence 58 (genes listed for only part of it)
Step 1: Acetyl-CoA <=> Malonyl-CoA. ATP + Acetyl-CoA + HCO3- <=> ADP + Orthophosphate + Malonyl-CoA (R00742, EC 6.4.1.2). Catalysed by acetyl-CoA/propionyl-CoA/long-chain acyl-CoA carboxylase, biotin carboxylase, biotin carboxyl carrier protein: ART_3498, ART_4071.
Step 2: Malonyl-CoA <=> Malonyl-[acyl-carrier protein]. Malonyl-CoA + Acyl-carrier protein <=> CoA + Malonyl-[acyl-carrier protein] (R01626, EC 2.3.1.39). Catalysed by [acyl-carrier-protein] S-malonyltransferase: ART_1150.
Step 3: From the substrate of step 1: Acetyl-CoA <=> Acetyl-[acyl-carrier protein]. Reaction R01624. No gene is listed for this step.
Step 4: Acetyl-[acyl-carrier protein] + Malonyl-[acyl-carrier protein] <=> Acetoacetyl-[acp]. Acetyl-[acyl-carrier protein] + Malonyl-[acyl-carrier protein] <=> Acetoacetyl-[acp] + CO2 + Acyl-carrier protein (R04355, EC 2.3.1.179). Catalysed by 3-oxoacyl-[acyl-carrier-protein] synthase II: ART_1153.
  Alternative to steps 3-4: Acetyl-CoA + Malonyl-[acyl-carrier protein] <=> Acetoacetyl-[acp]. Acetyl-CoA + Malonyl-[acyl-carrier protein] <=> Acetoacetyl-[acp] + CoA + CO2 (R10707, EC 2.3.1.180). Catalysed by 3-oxoacyl-[acyl-carrier-protein] synthase III: ART_1151, ART_3051.

This pathway is Metabolic pathways - Arthrobacter sp. PAMC 25486.
KEGG pathway arm01100
